Cardiolipin Biosynthesis CL(14:0/i-17:0/18:2(9Z,11Z)/i-21:0) (SMP0278219)

Organism: Mus musculus
Category: Metabolite Pathway / Metabolic

Summary:
Cardiolipin (CL) is an important component of the inner mitochondrial membrane where it constitutes about 20% of the total lipid composition. It is essential for the optimal function of numerous enzymes that are involved in mitochondrial energy metabolism (Wikipedia). Cardiolipin biosynthesis occurs mainly in the mitochondria, but there also exists an alternative synthesis route for CDP-diacylglycerol that takes place in the endoplasmic reticulum. This second route may supplement this pathway. All membrane-localized enzymes are coloured dark green in the image. First, dihydroxyacetone phosphate (or glycerone phosphate) from glycolysis is used by the cytosolic enzyme glycerol-3-phosphate dehydrogenase [NAD(+)] to synthesize sn-glycerol 3-phosphate. Second, the mitochondrial outer membrane enzyme glycerol-3-phosphate acyltransferase esterifies an acyl-group to the sn-1 position of sn-glycerol 3-phosphate to form 1-acyl-sn-glycerol 3-phosphate (lysophosphatidic acid or LPA). Third, the enzyme 1-acyl-sn-glycerol-3-phosphate acyltransferase converts LPA into phosphatidic acid (PA or 1,2-diacyl-sn-glycerol 3-phosphate) by esterifying an acyl-group to the sn-2 position of the glycerol backbone. PA is then transferred to the inner mitochondrial membrane to continue cardiolipin synthesis. Fourth, magnesium-dependent phosphatidate cytidylyltransferase catalyzes the conversion of PA into CDP-diacylglycerol. Fifth, CDP-diacylglycerol--glycerol-3-phosphate 3-phosphatidyltransferase synthesizes phosphatidylglycerophosphate (PGP). Sixth, phosphatidylglycerophosphatase and protein-tyrosine phosphatase dephosphorylates PGP to form phosphatidylglycerol (PG). Last, cardiolipin synthase catalyzes the synthesis of cardiolipin by transferring a phosphatidyl group from a second CDP-diacylglycerol to PG. It requires a divalent metal cation cofactor.

Reactions among these elements:
1. Dihydroxyacetone phosphate + NADH => Glycerol 3-phosphate + NAD; enzyme: Glycerol-3-phosphate dehydrogenase [NAD(+)], cytoplasmic (Gpd1)
2. Tetradecanoyl-CoA  + Glycerol 3-phosphate => Coenzyme A + LysoPA(14:0/0:0); enzyme: Glycerol-3-phosphate acyltransferase (Gpam), glycerol-3-phosphate acyltransferase

Proteins:
Glycerol-3-phosphate dehydrogenase [NAD(+)], cytoplasmic (Gpd1, P13707); Glycerol-3-phosphate dehydrogenase [NAD(+)], cytoplasmic (Gpd1, Q5DTS5); 1-Acyl-sn-glycerol-3-phosphate acyltransferase epsilon (Agpat5, Q9D1E8); 1-acyl-sn-glycerol-3-phosphate acyltransferase epsilon (Agpat5, Q8CGN6); Phosphatidate cytidylyltransferase 2 (Cds2, Q99L43); Phosphatidate cytidylyltransferase 2 (Cds2, Q6NSU1); CDP-diacylglycerol--glycerol-3-phosphate 3-phosphatidyltransferase, mitochondrial (Pgs1, Q8BHF7); CDP-diacylglycerol--glycerol-3-phosphate 3-phosphatidyltransferase, mitochondrial (Pgs1, Q8R4R7); Phosphatidylglycerophosphatase and protein-tyrosine phosphatase 1 (Ptpmt1, Q66GT5); Phosphatidylglycerophosphatase and protein-tyrosine phosphatase 1 (Ptpmt1, Q9D622); Glycerol-3-phosphate acyltransferase; Cardiolipin synthase

Genes in the diagram:
Gpam, Crls1

Metabolites:
CDP-DG(18:2(9Z,11Z)/i-21:0); Coenzyme A; Cytidine monophosphate; Cytidine triphosphate; Dihydroxyacetone phosphate; Glycerol 3-phosphate; Hydrogen Ion; Isoheptadecanoyl-CoA; LysoPA(14:0/0:0); NAD; NADH; PA(14:0/i-17:0); PG(16:0/16:0); Phosphate; Pyrophosphate; Tetradecanoyl-CoA ; Water

References:
PMID 3027100, PMID 3755721, PMID 3015943, PMID 1721057, PMID 16682971, PMID 16141072